One subsystem of GCA_051201525.1 (dienerlab/2026_strain_course), a genome-scale metabolic model of an organism or community that the file does not name: 5 reactions and 3 genes.

reaction | equation | compartment | EC | gene rule | PMID
Ethanol:NADP+ oxidoreductase | NADP + Ethanol <-> H+ + NADPH + Acetaldehyde | cytosol | 1.1.1.2 | CP170812_1_2048 or CP170812_1_2217 or CP170812_1_245 | -
Glycerol:NADP+ oxidoreductase | NADP + Glycerol <-> H+ + NADPH + D-Glyceraldehyde | cytosol | 1.1.1.21 | CP170812_1_2048 or CP170812_1_2217 or CP170812_1_245 | -
(R)-Mevalonate:NADP+ oxidoreductase | NADPH + Mevaldate -> NADP + Mevalonic acid | cytosol | 1.1.1.2 | CP170812_1_2048 or CP170812_1_2217 or CP170812_1_245 | -
indole-3-ethanol:NADP+ oxidoreductase | NADP + Tryptophol <-> H+ + NADPH + Indoleacetaldehyde | cytosol | 1.1.1.2 | CP170812_1_2048 or CP170812_1_2217 or CP170812_1_245 | -
6-Hydroxyhexanoate:NADP+ oxidoreductase | NADP + 6-Hydroxyhexanoate <-> H+ + NADPH + 6-Oxohexanoate | cytosol | 1.1.1.2 | CP170812_1_2048 or CP170812_1_2217 or CP170812_1_245 | -

Subsystem: erythritol biosynthesis I